Cyanoamino acid metabolism in Corynebacterium pseudotuberculosis 31
Subsystem of Path2Models BMID000000142590, a genome-scale metabolic model of Corynebacterium pseudotuberculosis 31. It holds 3 reactions and 5 genes.
The model assigns no subsystems; reactions are grouped by the KEGG pathway of their KEGG reaction, so a group may be only a fragment of its pathway. Arrows are two-way because the pipeline did not curate directions.

1. 5,10-Methylenetetrahydrofolate:glycine hydroxymethyltransferase (MNXR2619_i), EC 2.1.2.1
   (6R)-5,10-methylenetetrahydrofolate + H2O + glycine <=> L-serine + (6S)-5,6,7,8-tetrahydrofolate  (intracellular)
   Genes: Cp31_0734 or Cp31_1459

2. L-Asparagine amidohydrolase (MNXR842_i), EC 3.5.1.1, 3.5.1.38, 3.5.5.4
   NH4(+) + L-aspartate(1-) <=> L-asparagine zwitterion + H2O  (intracellular)
   Genes: Cp31_0374 or Cp31_1401 or Cp31_1447

3. L-aspartate:ammonia ligase (AMP-forming) (MNXR844_i), EC 6.3.1.1, 6.3.5.4
   H(+) + diphosphate(3-) + AMP + L-asparagine zwitterion <=> NH4(+) + ATP + L-aspartate(1-)  (intracellular)
   Genes: Cp31_0374 or Cp31_1401 or Cp31_1447

Genes: Cp31_0374, Cp31_1401, Cp31_1447, Cp31_0734, Cp31_1459